One subsystem of AGORA2 Helicobacter pylori GAM270ASi, a genome-scale metabolic model of Helicobacter pylori GAM270ASi, version 2.01: 10 reactions and 10 genes.
Reactions are grouped by the subsystem they have in other AGORA2 strains.

reaction | equation | compartment | EC | gene rule | PMID
L-alanine dehydrogenase | L-alanine + H2O + NAD+ → H+ + NADH + Ammonium + Pyruvate | cytoplasm | 1.4.1.1 | 1159051.3.464.peg | -
Alanine Racemase | L-alanine ⇌ D-alanine | cytoplasm | 5.1.1.1 | 1159051.3.384.peg | -
D-alanine--D-alanine ligase (EC 6.3.2.4) | 2 D-alanine + ATP → ADP + D-Alanyl-D-alanine + H+ + phosphate | cytoplasm | 6.3.2.4 | - | -
D-Amino acid dehydrogenase | D-alanine + FAD + H2O → FADH2 + Ammonium + Pyruvate | cytoplasm | 1.4.99.1 | HMPREF1423_RS03330 | -
Argininosuccinate Lyase | N(omega)-(L-Arginino)succinate ⇌ L-arginine + Fumarate | cytoplasm | 4.3.2.1 | 1159051.3.1638_25.peg | -
L Aspartate ammonia ligase ADP forming, irreversible | L-aspartate + ATP + Ammonium → ADP + L-asparagine + H+ + phosphate | cytoplasm | - | WP_001959910.1 | -
L-Asparagine:hydroxylamine gamma-aspartyltransferase | L-asparagine + H+ + Hydroxylamine ⇌ L-Aspartylhydroxamate + Ammonium | cytoplasm | - | WP_000117363.1 | -
L-Asparagine Amidohydrolase / Cyanoamino Acid Metabolism / Nitrogen Metabolism Ec:3.5.1.1 Ec:3.5.1.38 | L-asparagine + H2O → L-aspartate + Ammonium | cytoplasm | 3.5.1.38 | 1159051.3.1279_15.peg | -
L-aspartase | L-aspartate → Fumarate + Ammonium | cytoplasm | 4.3.1.1 | HMPREF1423_RS08860 or WP_001217501.1 | -
Aspartate Transaminase | 2-Oxoglutarate + L-aspartate ⇌ L-glutamate + Oxaloacetate | cytoplasm | 2.6.1.1 | 1159051.3.783.peg | -

Genes: 1159051.3.464.peg, 1159051.3.384.peg, 1159051.3.1638_25.peg, WP_001959910.1, HMPREF1423_RS08860, WP_001217501.1, 1159051.3.783.peg, HMPREF1423_RS03330, WP_000117363.1, 1159051.3.1279_15.peg

Subsystem: Alanine and aspartate metabolism